Xenobiotics metabolism in Streptococcus sanguinis SK1058
Subsystem of AGORA2 Streptococcus sanguinis SK1058, a genome-scale metabolic model of Streptococcus sanguinis SK1058, version 2.01. It holds 32 reactions and 26 genes.

reaction | equation | compartment | EC | gene rule | PMID
alcophosphamide:NAD+ oxidoreductase | Aldophosphamide + H+ + NADH <=> Alcophosphamide + NAD+ | cytosol | - | HMPREF9395_RS10810 or HMPREF9395_RS00315 or DQM63_RS02610 or HMPREF9395_RS04300 or HMPREF9395_RS02535 | -
2-carboxybenzaldehyde dehydrogenase | H2O + NAD+ + o-Formylbenzoic acid <=> 2 H+ + NADH + Phthalate | cytosol | - | HMPREF9395_RS05520 or DQM63_RS05785 | -
2-Hydroxy-6-oxo-6-(2-carboxyphenyl)-hexa-2,4-dienoate hydrolase | 2-Hydroxy-6-oxo-6-(2-carboxyphenyl)-hexa-2,4-dienoate + H2O <=> H+ + 2-Oxopent-4-enoate + Phthalate | cytosol | - | HMPREF9395_RS02305 | -
2-Hydroxy-6-oxo-(2-aminophenyl)-hexa-2,4-dienoate benzoylhydrolase | 2-Hydroxy-6-oxo-(2-aminophenyl)-hexa-2,4-dienoate + H2O <=> anthranilate + H+ + 2-Oxopent-4-enoate | cytosol | - | HMPREF9395_RS02305 | -
2-Hydroxy-6-oxo-octa-2,4-dienoate acylhydrolase | 2-Hydroxy-6-oxo-octa-2,4-dienoate + H2O <=> H+ + 2-Oxopent-4-enoate + Propionate | cytosol | - | HMPREF9395_RS02305 | -
cis-3-Chloro-2-propene-1-ol:NAD+ oxidoreductase | cis-3-Chloro-2-propene-1-ol + NAD+ <=> cis-3-Chloroallyl aldehyde + H+ + NADH | cytosol | - | HMPREF9395_RS10810 or DQM63_RS02610 or HMPREF9395_RS00315 or HMPREF9395_RS02535 or HMPREF9395_RS04300 | -
Cyromazine hydrolase | Cyclopropylmelamine + H2O + H+ <=> N-Cyclopropylammeline + Ammonium | cytosol | - | HMPREF9395_RS06990 | -
N-Cyclopropylammeline Hydrolase | N-Cyclopropylammeline + H2O + H+ <=> N-Cyclopropylammelide + Ammonium | cytosol | - | HMPREF9395_RS06990 | -
N-Cyclopropylammelide Hydrolase | N-Cyclopropylammelide + H2O + H+ <=> Cyanuric acid + Cyclopropylamine | cytosol | - | HMPREF9395_RS06990 | -
Dichloromethane chloride-lyase (chloride-hydrolysing) | Dichloromethane + H2O <=> 2 Hydrochloric Acid + formaldehyde | cytosol | - | WP_032915574.1 or HMPREF9395_RS05595 | -
formaldehyde:NAD+ oxidoreductase (mycothiol-formylating) | formaldehyde + Mycothiol + NAD+ <=> H+ + NADH + S-Formylmycothiol | cytosol | - | DQM63_RS05785 or HMPREF9395_RS05520 | -
5,6-dihydro-5-fluorouracil amidohydrolase | 5,6-Dihydro-5-fluorouracil + H2O <=> alpha-Fluoro-beta-ureidopropionic acid + H+ | cytosol | - | HMPREF9395_RS06295 or HMPREF9395_RS06290 or HMPREF9395_RS06305 or HMPREF9395_RS03565 | -
5-deoxy-5-fluorocytidine aminohydrolase | 5-Deoxy-5-fluorocytidine + H2O + H+ <=> 5-Deoxy-5-fluorouridine + Ammonium | cytosol | - | HMPREF9395_RS03170 | -
5-fluorouridine monophosphate:diphosphate phospho-alpha-D-ribosyl-transferase | 5-Fluorouracil + H+ + 5-Phospho-alpha-D-ribose 1-diphosphate <=> 5-Fluorouridine monophosphate + Diphosphate | cytosol | - | HMPREF9395_RS00135 or WP_032915588.1 | -
Trichloroethanol:NAD+ Oxidoreductase | Chloral Hydrate + H+ + NADH => Trichloroethanol + H2O + NAD+ | cytosol | 1.1.1.1 | HMPREF9395_RS10810 or HMPREF9395_RS00315 or DQM63_RS02610 or HMPREF9395_RS04300 or HMPREF9395_RS02535 | -
4-Hydroxymethylsalicylaldehyde: NAD+ Oxidoreductase | 2-Hydroxy-4-hydroxymethyl-benzaldehyde + H2O + NAD+ <=> 4-Hydroxymethylsalicylate + 2 H+ + NADH | cytosol | - | DQM63_RS05785 or HMPREF9395_RS05520 | -
1-Hydroxy-2-naphthaldehyde: NAD+ Oxidoreductase | 1-Hydroxy-2-naphthaldehyde + H2O + NAD+ <=> 1-Hydroxy-2-naphthoate + 2 H+ + NADH | cytosol | - | DQM63_RS05785 or HMPREF9395_RS05520 | -
4-hydroxy-5-phenyltetrahydro-1,3-oxazin-2-one:NAD+ oxidoreductase | 4-Hydroxy-5-phenyltetrahydro-1,3-oxazin-2-one + NAD+ <=> 5-Phenyl-1,3-oxazinane-2,4-dione + H+ + NADH | cytosol | - | HMPREF9395_RS10810 or HMPREF9395_RS00315 or DQM63_RS02610 or HMPREF9395_RS04300 or HMPREF9395_RS02535 | -
4-Isopropenyl-2-oxy-cyclohexanecarboxyl-CoA Hydrolase | 4-Isopropenyl-2-ketocyclohexane-1-carboxyl-CoA + H2O <=> 3-Isopropenylpimelyl-CoA + H+ | cytosol | - | HMPREF9395_RS02305 | -
ATP:5-methyldeoxycytidine-5-phosphate phosphotransferase | ATP + Deoxy-5-methylcytidylate <=> 5-Methyldeoxycytidine diphosphate + ADP | cytosol | - | pyrH | -
3-Methylsalicylaldehyde: NAD+ Oxidoreductase | H2O + 2-Hydroxy-3-methylbenzaldehyde + NAD+ <=> 3-Methylsalicylate + 2 H+ + NADH | cytosol | - | DQM63_RS05785 or HMPREF9395_RS05520 | -
1-Naphthaldehyde: NAD+ Oxidoreductase | 1-Naphthaldehyde + H2O + NAD+ <=> alpha-Naphthoic acid + 2 H+ + NADH | cytosol | - | HMPREF9395_RS05520 or DQM63_RS05785 | -
2-Naphthaldehyde: NAD+ Oxidoreductase | 2-Naphthaldehyde + H2O + NAD+ <=> beta-Naphthoic acid + 2 H+ + NADH | cytosol | - | DQM63_RS05785 or HMPREF9395_RS05520 | -
6-oxocyclohex-1-ene-1-carbonyl-CoA hydrolase (decyclizing) | 6-Ketoxycyclohex-1-ene-1-carboxyl-CoA + 2 H2O <=> 3-Hydroxypimelyl-CoA + H+ | cytosol | - | HMPREF9395_RS02305 | -
6-Oxo-2-hydroxy-7-(4-chlorophenyl)-3,8,8-trichloroocta-2E,4E,7E-trienoate hydrolase | 6-Oxo-2-hydroxy-7-(4-chlorophenyl)-3,8,8-trichloroocta-2E,4E,7E- trienoate + H2O <=> 2-(4-Chlorophenyl)-3,3-dichloropropenoate + H+ + 2-Hydroxy-3-chloropenta-2,4-dienoate | cytosol | - | HMPREF9395_RS02305 | -
Penicillin hydrolase | H2O + Penicillin <=> H+ + Penicilloic acid | cytosol | - | HMPREF9395_RS06290 or HMPREF9395_RS06295 or HMPREF9395_RS03565 or HMPREF9395_RS06305 | -
Penicillin G Hydrolase | H2O + Penicillin G => Benzylpenicilloic acid + H+ | cytosol | - | HMPREF9395_RS06295 or HMPREF9395_RS06290 or HMPREF9395_RS06305 or HMPREF9395_RS03565 | -
2-phenyl-1,3-propanediol monocarbamate:NAD+ oxidoreductase | 2-Phenyl-1,3-propanediol monocarbamate + NAD+ <=> 3-Carbamoyl-2-phenylpropionaldehyde + H+ + NADH | cytosol | - | HMPREF9395_RS04300 or HMPREF9395_RS02535 or HMPREF9395_RS00315 or DQM63_RS02610 or HMPREF9395_RS10810 | -
Styrene-oxide isomerase | Styrene oxide <=> phenylacetaldehyde | cytosol | - | DQM63_RS02355 or DQM63_RS02350 | -
trans-3-Chloro-2-propene-1-ol:NAD+ oxidoreductase | NAD+ + trans-3-Chloro-2-propene-1-ol <=> H+ + NADH + trans-3-Chloroallyl aldehyde | cytosol | - | HMPREF9395_RS04300 or HMPREF9395_RS02535 or HMPREF9395_RS10810 or HMPREF9395_RS00315 or DQM63_RS02610 | -
6-thioinosine 5-monophosphate:NAD+ oxidoreductase | 6-Thioinosine 5-monophosphate + H2O + NAD+ <=> 6-Thioxanthine 5-monophosphate + H+ + NADH | cytosol | - | guaB | -
ATP:viomycin O-phosphotransferase | ATP + Viomycin <=> ADP + H+ + O-Phosphoviomycin | cytosol | - | WP_004191834.1 or DQM63_RS01570 or WP_004190984.1 or HMPREF9395_RS07540 | -

Genes: HMPREF9395_RS10810, HMPREF9395_RS00315, DQM63_RS02610, HMPREF9395_RS04300, HMPREF9395_RS02535, HMPREF9395_RS05520, DQM63_RS05785, HMPREF9395_RS06990, WP_032915574.1, HMPREF9395_RS05595, HMPREF9395_RS06295, HMPREF9395_RS06290, HMPREF9395_RS06305, HMPREF9395_RS03565, HMPREF9395_RS03170, HMPREF9395_RS00135, WP_032915588.1, HMPREF9395_RS02305, pyrH, DQM63_RS02355, DQM63_RS02350, guaB, WP_004191834.1, DQM63_RS01570, WP_004190984.1, HMPREF9395_RS07540